One subsystem of KBase model GCF_001586255.1, a genome-scale metabolic model of Zhongshania aliphaticivorans: 8 reactions and 9 genes.
The model file names no subsystems; reactions are grouped by the subsystem or pathway that their identifiers have in BiGG, VMH, KEGG or MetaCyc, so a group may be only a fragment of its pathway.

reaction | equation | compartment | EC | gene rule | PMID
gamma-L-Glutamyl-L-cysteine:glycine ligase (ADP-forming) | ATP + Glycine + gamma-Glutamylcysteine → ADP + Phosphate + GSH + H+ | cytosol | 6.3.2.3 | gshB | -
gamma-L-Glutamyl-L-cysteinyl-glycine:spermidine amidase | H2O + Glutathionylspermidine ⇌ GSH + Spermidine | cytosol | 3.5.1.-, 3.5.1.78 | gss | -
Glutathione:hydrogen-peroxide oxidoreductase | H2O2 + 2 GSH → 2 H2O + Oxidized glutathione | cytosol | 1.11.1.9 | AZF00_RS06735 | -
glutathione:NADP+ oxidoreductase | NADP + 2 GSH ⇌ NADPH + H+ + Oxidized glutathione | cytosol | 1.6.4.2, 1.8.1.7 | gorA | -
glutathione gamma-glutamylaminopeptidase | H2O + GSH ⇌ L-Glutamate + Cys-Gly | cytosol | 2.3.2.2, 3.4.19.13 | ggt | -
L-Glutamate:L-cysteine gamma-ligase (ADP-forming) | ATP + L-Glutamate + L-Cysteine → ADP + Phosphate + H+ + gamma-Glutamylcysteine | cytosol | 6.3.2.2 | gshA | -
L-cysteinylglycine dipeptidase | H2O + Cys-Gly ⇌ Glycine + L-Cysteine | cytosol | 3.4.11.1, 3.4.11.2, 3.4.11.23 | (map and map) or AZF00_RS11175 or pepN | -
gamma-L-Glutamyl-L-cysteinyl-glycine:spermidine ligase (ADP-forming) | ATP + GSH + Spermidine → ADP + Phosphate + H+ + Glutathionylspermidine | cytosol | 6.3.1.8, 6.3.1.9 | gss | -

Genes: gshB, gshA, gss, map, AZF00_RS11175, pepN, AZF00_RS06735, ggt, gorA

Subsystem: Glutathione metabolism